Bifidobacterium longum longum CCUG 52486 (cgj-tang/MAMBO_MCMC_run): Starch and sucrose metabolism
Organism: Bifidobacterium longum
8 reactions and 7 genes.
The model file names no subsystems; reactions are grouped by the subsystem or pathway that their identifiers have in BiGG, VMH, KEGG or MetaCyc, so a group may be only a fragment of its pathway.

- cellobiose + H2O -> 2 D-glucose in the cytosol. 1,4-beta-D-Glucan glucohydrolase (EC 3.2.1.21), encoded by 0000000.0.peg.1317 [g111] or 0000000.0.peg.655 [g112].
- H2O + alpha-Methyl-D-glucoside <-> D-glucose + methanol in the cytosol. beta-glucosidase (methyl-alpha-D-glucoside) (EC 3.2.1.21), encoded by 0000000.0.peg.1317 [g111] or 0000000.0.peg.655 [g112].
- H2O + beta-Methylglucoside <-> D-glucose + methanol in the cytosol. beta-glucosidase (EC 3.2.1.21), encoded by 0000000.0.peg.1317 [g111] or 0000000.0.peg.655 [g112].
- cellobiose + H2O <-> 2 beta D-glucose in the cytosol. 1,4-beta-D-Glucan glucohydrolase, reversible (EC 3.2.1.21), encoded by (0000000.0.peg.1312 [g113] and 0000000.0.peg.1317 [g111]) or 0000000.0.peg.655 [g112].
- Dextrin + 5 H2O -> 6 D-glucose in the cytosol. Maltodextrin glucosidase (dextrin) (EC 3.2.1.20), encoded by 0000000.0.peg.640 [g140].
- Glycogen + H+ + phosphate <-> D-Glucose 1-phosphate + glycogen(n-1) in the cytosol. Glycogen phosphorylase (EC 2.4.1.1), encoded by 0000000.0.peg.588 [g212].
- H2O + Isomaltose, Brachiose -> 2 D-glucose in the cytosol. Isomaltose 6-alpha-D-glucanohydrolase (EC 3.2.1.10), encoded by 0000000.0.peg.640 [g140].
- H2O + Maltose -> 2 D-glucose in the cytosol. alpha-glucosidase (EC 3.2.1.20), encoded by 0000000.0.peg.511 [g286] or 0000000.0.peg.518 [g287] or 0000000.0.peg.640 [g140].

Genes: 0000000.0.peg.1317, 0000000.0.peg.655, 0000000.0.peg.1312, 0000000.0.peg.640, 0000000.0.peg.588, 0000000.0.peg.511, 0000000.0.peg.518